AGORA2 Campylobacter jejuni subsp jejuni RB922: Geraniol degradation
Organism: Campylobacter jejuni subsp jejuni RB922
3 reactions and 4 genes.

reaction | equation | compartment | EC | gene rule | PMID
GNLCOSL: geranoyl-CoA:carbon-dioxide ligase (ADP-forming) | ATP + cis-Geranyl-CoA + Bicarbonate <=> ADP + H+ + Isohexenyl-glutaconyl-CoA + phosphate | cytosol | - | CJMHH2_RS01500 | -
GRNLOR: geranial:NAD+ oxidoreductase | H2O + NAD+ + trans-Citral <=> Geranic acid + 2 H+ + NADH | cytosol | - | CJMHH2_RS02720 or WP_002852931.1 | -
HMHOR: 3-hydroxy-5-methylhex-4-enoyl-CoA:NAD+ oxidoreductase | 3-Hydroxy-5-methylhex-4-enoyl-CoA + NAD+ <=> 5-Methyl-3-oxo-4-hexenoyl-CoA + H+ + NADH | cytosol | - | WP_002788892.1 | -

Genes: CJMHH2_RS01500, CJMHH2_RS02720, WP_002852931.1, WP_002788892.1